AGORA2 Escherichia coli DEC6B: Fructose and mannose metabolism
Organism: Escherichia coli DEC6B
25 reactions and 41 genes.

reaction | equation | compartment | EC | gene rule | PMID
ETLPT: ATP:erythritol 4-phosphotransferase | ATP + Erythritol <-> ADP + D-Erythritol 4-phosphate | cytosol | - | WP_029208390.1 or ECDEC6B_RS02405 | -
FBP26: Fructose-2, 6-Bisphosphate 2-Phosphatase | beta-D-fructofuranose 2,6-bisphosphate(4-) + H2O -> D-Fructose 6-phosphate + phosphate | cytosol | 3.1.3.46 | ECDEC6B_RS20655 | -
ADP1P: ADP:D-fructose-6-phosphate 1-phosphotransferase | ADP + D-Fructose 6-phosphate <-> AMP + D-Fructose 1,6-bisphosphate + H+ | cytosol | - | WP_001421247.1 or ECDEC6B_RS03260 or WP_000621656.1 or WP_001300603.1 | -
M1PD: mannitol-1-phosphate 5-dehydrogenase | D-Mannitol 1-phosphate + NAD+ <-> D-Fructose 6-phosphate + H+ + NADH | cytosol | 1.1.1.17 | (ECDEC6B_RS04080 or WP_000645420.1) or (ECDEC6B_RS04080 or WP_000645420.1) | -
MAN6PI: Mannose-6-Phosphate Isomerase | D-Mannose 6-phosphate <-> D-Fructose 6-phosphate | cytosol | 5.3.1.8 | WP_001170664.1 or ECDEC6B_RS11245 or ECDEC6B_RS14205 | -
SBTPD: sorbitol-6-phosphate dehydrogenase | NAD+ + D-Sorbitol 6-phosphate <-> D-Fructose 6-phosphate + H+ + NADH | cytosol | 1.1.1.140 | ECDEC6B_RS08080 or ECDEC6B_RS08080 | -
FCI: L-fucose isomerase | L-fucose <-> L-fuculose | cytosol | 5.3.1.25 | WP_000724153.1 or ECDEC6B_RS07630 | -
FCLK: L-fuculokinase | ATP + L-fuculose -> ADP + L-Fuculose 1-phosphate + H+ | cytosol | 2.7.1.51 | ECDEC6B_RS07625 or WP_000808392.1 | -
FCLPA: L-fuculose 1-phosphate aldolase | L-Fuculose 1-phosphate <-> Dihydroxyacetone phosphate + (S)-lactaldehyde | cytosol | 4.1.2.17 | ECDEC6B_RS07640 or ECDEC6B_RS05950 | -
FBA2: D-Fructose 1-Phosphate D-Glyceraldehyde-3-Phosphate-Lyase | D-Fructose 1-phosphate <-> Dihydroxyacetone phosphate + D-Glyceraldehyde | cytosol | 4.1.2.13 | ECDEC6B_RS07035 or WP_000440781.1 | -
RMPA: Rhamnulose-1-phosphate aldolase | L-Rhamnulose 1-phosphate <-> Dihydroxyacetone phosphate + (S)-lactaldehyde | cytosol | 4.1.2.19 | WP_001179745.1 or ECDEC6B_RS02530 | -
TRIOK: Triokinase | ATP + D-Glyceraldehyde -> ADP + Glyceraldehyde 3-phosphate + H+ | cytosol | 2.7.1.28 | ECDEC6B_RS20505 or WP_001333621.1 | -
FK: Fucokinase | ATP + L-fucose -> ADP + L-Fucose 1-phosphate + H+ | cytosol | 2.7.1.52 | WP_000091263.1 or ECDEC6B_RS10685 | -
HEX4: Hexokinase (D-Mannose:ATP) | ATP + D-Mannose -> ADP + H+ + D-Mannose 6-phosphate | cytosol | 2.7.1.1, 2.7.1.7 | - | -
MAN1PT2: Mannose-1-Phosphate Guanylyltransferase (GDP) | GDP + H+ + D-Mannose 1-phosphate -> GDP-alpha-D-mannose(2-) + phosphate | cytosol | 2.7.7.22 | ECDEC6B_RS11245 or ECDEC6B_RS11245 | -
GMAND: GDP-D-Mannose Dehydratase | GDP-alpha-D-mannose(2-) -> GDP-4-dehydro-6-deoxy-alpha-D-mannose(2-) + H2O | cytosol | 4.2.1.47 | WP_001044796.1 or ECDEC6B_RS11240 | -
GFUCS: GDP-L-Fucose Synthase | GDP-4-dehydro-6-deoxy-alpha-D-mannose(2-) + H+ + NADPH -> GDP-L-fucose(2-) + NADP+ | cytosol | 1.1.1.271 | ECDEC6B_RS11250 | -
MANA4: Alpha-galactosidase (EC 3.2.1.22) | H2O + mannotriose (beta-1,4) <-> D-Galactose + Melibiose | cytosol | 3.2.1.22 | ECDEC6B_RS01455 | -
MNLP: mannitol 1 phosphatase | H2O + D-Mannitol 1-phosphate -> D-Mannitol + phosphate | cytosol | - | ECDEC6B_RS18110 | -
RMI: L-rhamnose isomerase | L-Rhamnose <-> L-Rhamnulose | cytosol | 5.3.1.14 | (WP_001311268.1 or ECDEC6B_RS02525) or (ECDEC6B_RS02525 or WP_001311268.1) | -
RMK: rhamnulokinase | ATP + L-Rhamnulose -> ADP + H+ + L-Rhamnulose 1-phosphate | cytosol | 2.7.1.5 | WP_000144059.1 or ECDEC6B_RS02520 | -
SCALDOR: salicylaldehyde:NAD+ oxidoreductase | H2O + NAD+ + Salicylaldehyde <-> 2 H+ + NADH + Salicylic acid, o-Hydroxybenzoic acid | cytosol | - | ECDEC6B_RS04850 or WP_000799956.1 | -
XYLI2: xylose isomerase | D-glucose <-> D-Fructose | cytosol | 5.3.1.5 | WP_001149591.1 or ECDEC6B_RS04245 | -
HEX7: Hexokinase (D-Fructose:ATP) | ATP + D-Fructose -> ADP + D-Fructose 6-phosphate + H+ | cytosol | 2.7.1.1, 2.7.1.4 | - | -
KHK: Ketohexokinase | ATP + D-Fructose -> ADP + D-Fructose 1-phosphate + H+ | cytosol | 2.7.1.3 | ECDEC6B_RS02160 | -